# Microbial metabolism in diverse environments - Hymenobacter qilianensis (part 1 of 2)
KEGG pathway hqi01120
Organism: Hymenobacter qilianensis (Prokaryotes > Bacteria > Bacteroidota > Hymenobacter)
The steps and any description are KEGG's general ones. This genome's genes are matched to them by orthology.
Class: Pathway map

[Pentose phosphate pathway (Pentose phosphate cycle) (module M00004, partly present)]
Step 1: beta-D-Glucose 6-phosphate <=> D-Glucono-1,5-lactone 6-phosphate. beta-D-Glucose 6-phosphate + NADP+ <=> D-Glucono-1,5-lactone 6-phosphate + NADPH + H+ (R02736, EC 1.1.1.363, 1.1.1.49). Catalysed by glucose-6-phosphate 1-dehydrogenase: zwf (H9L05_00670). Alternatively: beta-D-Glucose 6-phosphate + NAD+ <=> D-Glucono-1,5-lactone 6-phosphate + NADH + H+ (R10907, EC 1.1.1.363). Catalysed by glucose-6-phosphate 1-dehydrogenase: zwf.
Step 2: D-Glucono-1,5-lactone 6-phosphate <=> 6-Phospho-D-gluconate. Reaction R02035. No gene is listed for this step.
Step 3: 6-Phospho-D-gluconate <=> D-Ribulose 5-phosphate. 6-Phospho-D-gluconate + NADP+ <=> D-Ribulose 5-phosphate + CO2 + NADPH + H+ (R01528, EC 1.1.1.44). Catalysed by 6-phosphogluconate dehydrogenase: gndA (H9L05_00675). Alternatively: 6-Phospho-D-gluconate + NAD+ <=> D-Ribulose 5-phosphate + CO2 + NADH + H+ (R10221, EC 1.1.1.343). Catalysed by 6-phosphogluconate dehydrogenase: gndA.
Step 4: D-Ribulose 5-phosphate <=> D-Xylulose 5-phosphate. Reaction R01529. No gene is listed for this step.
Step 5: From the product of step 3: D-Ribulose 5-phosphate <=> D-Ribose 5-phosphate. D-Ribose 5-phosphate <=> D-Ribulose 5-phosphate (R01056, EC 5.3.1.6). Catalysed by ribose 5-phosphate isomerase A: rpiA (H9L05_00660).
Step 6: D-Ribose 5-phosphate + D-Xylulose 5-phosphate <=> Sedoheptulose 7-phosphate + D-Glyceraldehyde 3-phosphate. Sedoheptulose 7-phosphate + D-Glyceraldehyde 3-phosphate <=> D-Ribose 5-phosphate + D-Xylulose 5-phosphate (R01641, EC 2.2.1.1). Catalysed by transketolase: H9L05_14650, H9L05_14660.
Step 7: Sedoheptulose 7-phosphate + D-Glyceraldehyde 3-phosphate <=> D-Erythrose 4-phosphate + D-Fructose 6-phosphate (R08575, EC 2.2.1.2). Catalysed by transaldolase: fsa (H9L05_19940); transaldolase / glucose-6-phosphate isomerase: H9L05_20470.
Step 8: D-Erythrose 4-phosphate + D-Xylulose 5-phosphate <=> D-Fructose 6-phosphate + D-Glyceraldehyde 3-phosphate. D-Fructose 6-phosphate + D-Glyceraldehyde 3-phosphate <=> D-Erythrose 4-phosphate + D-Xylulose 5-phosphate (R01067, EC 2.2.1.1). Catalysed by transketolase: H9L05_14650, H9L05_14660.
Step 9: D-Fructose 6-phosphate <=> alpha-D-Glucose 6-phosphate. alpha-D-Glucose 6-phosphate <=> D-Fructose 6-phosphate (R13199, EC 5.3.1.9). Catalysed by transaldolase / glucose-6-phosphate isomerase: H9L05_20470.
Step 10: alpha-D-Glucose 6-phosphate <=> beta-D-Glucose 6-phosphate (R02739, EC 5.3.1.9). Catalysed by transaldolase / glucose-6-phosphate isomerase: H9L05_20470.

[Reductive pentose phosphate cycle (Calvin cycle) (module M00165, partly present)]
Step 1: CO2 + D-Ribulose 1,5-bisphosphate <=> 3-Phospho-D-glycerate. Reaction R00024. No gene is listed for this step.
Step 2: 3-Phospho-D-glycerate <=> 3-Phospho-D-glyceroyl phosphate. ATP + 3-Phospho-D-glycerate <=> ADP + 3-Phospho-D-glyceroyl phosphate (R01512, EC 2.7.2.3). Catalysed by phosphoglycerate kinase: H9L05_00845.
Step 3: 3-Phospho-D-glyceroyl phosphate <=> D-Glyceraldehyde 3-phosphate. D-Glyceraldehyde 3-phosphate + Orthophosphate + NAD+ <=> 3-Phospho-D-glyceroyl phosphate + NADH + H+ (R01061, EC 1.2.1.12). Catalysed by glyceraldehyde 3-phosphate dehydrogenase (phosphorylating): gap (H9L05_15245).
Step 4: D-Glyceraldehyde 3-phosphate <=> Glycerone phosphate (R01015, EC 5.3.1.1). Catalysed by triosephosphate isomerase (TIM): H9L05_04655.
Step 5: D-Glyceraldehyde 3-phosphate + Glycerone phosphate <=> D-Fructose 1,6-bisphosphate. D-Fructose 1,6-bisphosphate <=> Glycerone phosphate + D-Glyceraldehyde 3-phosphate (R01068, EC 4.1.2.13). Catalysed by fructose-bisphosphate aldolase, class I: H9L05_11280.
Step 6: D-Fructose 1,6-bisphosphate <=> D-Fructose 6-phosphate. D-Fructose 1,6-bisphosphate + H2O <=> D-Fructose 6-phosphate + Orthophosphate (R00762, EC 3.1.3.11). Catalysed by fructose-1,6-bisphosphatase I: fbp (H9L05_18960).
Step 7: D-Fructose 6-phosphate + D-Glyceraldehyde 3-phosphate <=> D-Erythrose 4-phosphate + D-Xylulose 5-phosphate. Reaction R01067 (H9L05_14650, H9L05_14660), as in step 8 of module M00004.
Step 8: D-Erythrose 4-phosphate + Glycerone phosphate <=> Sedoheptulose 1,7-bisphosphate. Sedoheptulose 1,7-bisphosphate <=> Glycerone phosphate + D-Erythrose 4-phosphate (R01829, EC 4.1.2.13). Catalysed by fructose-bisphosphate aldolase, class I: H9L05_11280.
Step 9: From the product of step 7: D-Erythrose 4-phosphate + D-Fructose 6-phosphate <=> Sedoheptulose 7-phosphate + D-Glyceraldehyde 3-phosphate. Reaction R08575 (fsa, H9L05_20470), as in step 7 of module M00004.
Step 10: From the product of step 8: Sedoheptulose 1,7-bisphosphate <=> Sedoheptulose 7-phosphate. Reaction R01845. No gene is listed for this step.
Step 11: Sedoheptulose 7-phosphate + D-Glyceraldehyde 3-phosphate <=> D-Ribose 5-phosphate + D-Xylulose 5-phosphate. Reaction R01641 (H9L05_14650, H9L05_14660), as in step 6 of module M00004.
Step 12: D-Ribose 5-phosphate <=> D-Ribulose 5-phosphate. Reaction R01056 (rpiA), as in step 5 of module M00004.
Step 13: From the product of step 11: D-Xylulose 5-phosphate <=> D-Ribulose 5-phosphate. Reaction R01529. No gene is listed for this step.
Step 14: D-Ribulose 5-phosphate <=> D-Ribulose 1,5-bisphosphate. Reaction R01523. No gene is listed for this step.

[Coenzyme M biosynthesis (module M00358, partly present)]
Step 1: Phosphoenolpyruvate <=> (2R)-O-Phospho-3-sulfolactate. (2R)-O-Phospho-3-sulfolactate <=> Sulfite + Phosphoenolpyruvate (R07476, EC 4.4.1.19). Catalysed by phosphosulfolactate synthase: H9L05_09945.
Step 2: (2R)-O-Phospho-3-sulfolactate <=> (2R)-3-Sulfolactate. (2R)-O-Phospho-3-sulfolactate + H2O <=> (2R)-3-Sulfolactate + Orthophosphate (R05789, EC 3.1.3.71). Catalysed by 2-phosphosulfolactate phosphatase: H9L05_11980.
Step 3: (2R)-3-Sulfolactate <=> 3-Sulfopyruvate. (2R)-3-Sulfolactate + NAD+ <=> 3-Sulfopyruvate + NADH + H+ (R07136, EC 1.1.1.37). Catalysed by malate dehydrogenase: mdh (H9L05_02200).
Step 4: 3-Sulfopyruvate <=> Sulfoacetaldehyde. Reaction R05774. No gene is listed for this step.
Step 5: Sulfoacetaldehyde <=> Coenzyme M. Reaction R09153. No gene is listed for this step.

[Further reactions]
- Acetyl-CoA <=> Malonyl-CoA. ATP + Acetyl-CoA + HCO3- <=> ADP + Orthophosphate + Malonyl-CoA (R00742, EC 6.4.1.2). Catalysed by acetyl-CoA carboxylase, biotin carboxylase subunit: accC (H9L05_17680), accC (H9L05_19390); acetyl-CoA carboxylase carboxyl transferase subunit alpha: H9L05_15800; acetyl-CoA carboxylase carboxyl transferase subunit beta: H9L05_11285; acetyl-CoA carboxylase biotin carboxyl carrier protein: accB (H9L05_19385).
- 3-Hydroxypropionyl-CoA <=> Propenoyl-CoA. 3-Hydroxypropionyl-CoA <=> Propenoyl-CoA + H2O (R03045, EC 4.2.1.17). Catalysed by enoyl-CoA hydratase: H9L05_18970.
- Propanoyl-CoA <=> (S)-Methylmalonyl-CoA. ATP + Propanoyl-CoA + HCO3- <=> ADP + Orthophosphate + (S)-Methylmalonyl-CoA (R01859, EC 6.4.1.3). Catalysed by propionyl-CoA carboxylase beta subunit: H9L05_01995.
- (S)-Methylmalonyl-CoA <=> (R)-Methylmalonyl-CoA. (R)-Methylmalonyl-CoA <=> (S)-Methylmalonyl-CoA (R02765, EC 5.1.99.1). Catalysed by methylmalonyl-CoA/ethylmalonyl-CoA epimerase: mce (H9L05_13750).
- (R)-Methylmalonyl-CoA <=> Succinyl-CoA (R00833, EC 5.4.99.2). Catalysed by methylmalonyl-CoA mutase: H9L05_11745.
- Succinate <=> Fumarate. Quinone + Succinate <=> Hydroquinone + Fumarate (R02164, EC 1.3.5.1). Catalysed by succinate dehydrogenase flavoprotein subunit: H9L05_01160; succinate dehydrogenase iron-sulfur subunit: H9L05_01165; succinate dehydrogenase cytochrome b subunit: H9L05_01155.
- Fumarate <=> (S)-Malate. (S)-Malate <=> Fumarate + H2O (R01082, EC 4.2.1.2). Catalysed by fumarate hydratase, class II: fumC (H9L05_06935).
- Crotonoyl-CoA <=> (S)-3-Hydroxybutanoyl-CoA. (S)-3-Hydroxybutanoyl-CoA <=> Crotonoyl-CoA + H2O (R03026, EC 4.2.1.17). Catalysed by enoyl-CoA hydratase: H9L05_18970.
- Acetoacetyl-CoA <=> Acetyl-CoA. 2 Acetyl-CoA <=> CoA + Acetoacetyl-CoA (R00238, EC 2.3.1.16, 2.3.1.9). Catalysed by acetyl-CoA C-acetyltransferase: H9L05_19655; acetyl-CoA acyltransferase: H9L05_04840.
- Catechol <=> 2-Hydroxymuconate semialdehyde. Catechol + Oxygen <=> 2-Hydroxymuconate semialdehyde (R00816, EC 1.13.11.2). Catalysed by catechol 2,3-dioxygenase: H9L05_12750.
- 4-Methylcatechol <=> 2-Hydroxy-5-methyl-cis,cis-muconic semialdehyde. 4-Methylcatechol + Oxygen <=> 2-Hydroxy-5-methyl-cis,cis-muconic semialdehyde (R05295, EC 1.13.11.2). Catalysed by catechol 2,3-dioxygenase: H9L05_12750.
- Pyruvate <=> Phosphoenolpyruvate. ATP + Pyruvate + H2O <=> AMP + Phosphoenolpyruvate + Orthophosphate (R00199, EC 2.7.9.2). Catalysed by pyruvate, water dikinase: ppsA (H9L05_16765).
- Oxaloacetate <=> (S)-Malate. (S)-Malate + NAD+ <=> Oxaloacetate + NADH + H+ (R00342, EC 1.1.1.37). Catalysed by malate dehydrogenase: mdh.
- Succinate <=> Succinyl-CoA. ATP + Succinate + CoA <=> ADP + Orthophosphate + Succinyl-CoA (R00405, EC 6.2.1.5). Catalysed by succinyl-CoA synthetase alpha subunit: sucD (H9L05_03185); succinyl-CoA synthetase beta subunit: sucC (H9L05_00910).
- 2-Oxoglutarate <=> Isocitrate. Isocitrate + NADP+ <=> 2-Oxoglutarate + CO2 + NADPH + H+ (R00267, EC 1.1.1.42). Catalysed by isocitrate dehydrogenase: icd (H9L05_03485), H9L05_15225.
- (2S)-Ethylmalonyl-CoA <=> (2R)-Ethylmalonyl-CoA (R09979, EC 5.1.99.1). Catalysed by methylmalonyl-CoA/ethylmalonyl-CoA epimerase: mce.
- Oxaloacetate + Acetyl-CoA <=> Citrate. Citrate + CoA <=> Acetyl-CoA + H2O + Oxaloacetate (R00351, EC 2.3.3.1). Catalysed by citrate synthase: H9L05_18115.
- Isocitrate <=> Oxalosuccinate. Isocitrate + NADP+ <=> Oxalosuccinate + NADPH + H+ (R01899, EC 1.1.1.42). Catalysed by isocitrate dehydrogenase: icd, H9L05_15225.
- Oxalosuccinate <=> 2-Oxoglutarate. Oxalosuccinate <=> 2-Oxoglutarate + CO2 (R00268, EC 1.1.1.42). Catalysed by isocitrate dehydrogenase: icd, H9L05_15225.
- 2-Oxoglutarate <=> L-Glutamate. L-Glutamate + NADP+ + H2O <=> 2-Oxoglutarate + Ammonia + NADPH + H+ (R00248, EC 1.4.1.13). Catalysed by glutamate synthase (NADPH) small chain: H9L05_15205.
- 5-Oxopentanoate <=> Glutarate. 5-Oxopentanoate + NAD+ + H2O <=> Glutarate + NADH + H+ (R02401, EC 1.2.1.20). Catalysed by succinate-semialdehyde dehydrogenase / glutarate-semialdehyde dehydrogenase: H9L05_19285.
- L-2-Aminoadipate 6-semialdehyde <=> L-2-Aminoadipate (R13037). Catalysed by L-aminoadipate-semialdehyde dehydrogenase: H9L05_10540.
- 2-Phospho-D-glycerate <=> Phosphoenolpyruvate. 2-Phospho-D-glycerate <=> Phosphoenolpyruvate + H2O (R00658, EC 4.2.1.11). Catalysed by enolase 1/2/3: eno (H9L05_10430).
- Phenylacetyl-CoA <=> 2-(1,2-Epoxy-1,2-dihydrophenyl)acetyl-CoA. Phenylacetyl-CoA + Oxygen + NADPH + H+ <=> 2-(1,2-Epoxy-1,2-dihydrophenyl)acetyl-CoA + H2O + NADP+ (R09838, EC 1.14.13.149). Catalysed by ring-1,2-phenylacetyl-CoA epoxidase subunit PaaA: paaA (H9L05_13850); ring-1,2-phenylacetyl-CoA epoxidase subunit PaaB: H9L05_13845; ring-1,2-phenylacetyl-CoA epoxidase subunit PaaD: paaJ (H9L05_13835); ring-1,2-phenylacetyl-CoA epoxidase subunit PaaE: H9L05_13820.
- 2-(1,2-Epoxy-1,2-dihydrophenyl)acetyl-CoA <=> 2-Oxepin-2(3H)-ylideneacetyl-CoA (R09837, EC 5.3.3.18). Catalysed by 2-(1,2-epoxy-1,2-dihydrophenyl)acetyl-CoA isomerase: H9L05_07975.
- 3-Oxo-5,6-dehydrosuberyl-CoA <=> 5-Carboxy-2-pentenoyl-CoA. 3-Oxo-5,6-dehydrosuberyl-CoA + CoA <=> 5-Carboxy-2-pentenoyl-CoA + Acetyl-CoA (R09839, EC 2.3.1.223). Catalysed by 2-(1,2-epoxy-1,2-dihydrophenyl)acetyl-CoA isomerase: H9L05_07975.
- 5-Carboxy-2-pentenoyl-CoA <=> (3S)-3-Hydroxyadipyl-CoA. 5-Carboxy-2-pentenoyl-CoA + H2O <=> (3S)-3-Hydroxyadipyl-CoA (R06942, EC 4.2.1.17). Catalysed by enoyl-CoA hydratase: H9L05_18970.
- (3S)-3-Hydroxyadipyl-CoA <=> 3-Oxoadipyl-CoA. (3S)-3-Hydroxyadipyl-CoA + NAD+ <=> 3-Oxoadipyl-CoA + NADH + H+ (R06941, EC 1.1.1.157). Catalysed by 3-hydroxybutyryl-CoA dehydrogenase: H9L05_07280, H9L05_18055.
- 3-Oxoadipyl-CoA <=> Succinyl-CoA. Succinyl-CoA + Acetyl-CoA <=> CoA + 3-Oxoadipyl-CoA (R00829, EC 2.3.1.16). Catalysed by acetyl-CoA acyltransferase: H9L05_04840.
- Acetate <=> Acetyl-CoA. ATP + Acetate + CoA <=> AMP + Diphosphate + Acetyl-CoA (R00235, EC 6.2.1.1). Catalysed by acetyl-CoA synthetase: acs (H9L05_18580).
- 5,10-Methylenetetrahydrofolate <=> 5-Methyltetrahydrofolate. 5-Methyltetrahydrofolate + NAD+ <=> 5,10-Methylenetetrahydrofolate + NADH + H+ (R07168, EC 1.5.1.54). Catalysed by methylenetetrahydrofolate reductase (NADH): metF (H9L05_05770).
- Nicotinate <=> 6-Hydroxynicotinate. Nicotinate + H2O + 2 Ferricytochrome <=> 6-Hydroxynicotinate + 2 Ferrocytochrome + 2 H+ (R09473, EC 1.17.2.1). Catalysed by nicotinate dehydrogenase subunit A: H9L05_17285.
- L-Aspartate <=> 4-Phospho-L-aspartate. ATP + L-Aspartate <=> ADP + 4-Phospho-L-aspartate (R00480, EC 2.7.2.4). Catalysed by aspartate kinase: H9L05_00475.
- 4-Phospho-L-aspartate <=> L-Aspartate 4-semialdehyde. L-Aspartate 4-semialdehyde + Orthophosphate + NADP+ <=> 4-Phospho-L-aspartate + NADPH + H+ (R02291, EC 1.2.1.11). Catalysed by aspartate-semialdehyde dehydrogenase: H9L05_09800.
- L-Ribulose 5-phosphate <=> D-Xylulose 5-phosphate (R05850, EC 5.1.3.4). Catalysed by L-ribulose-5-phosphate 4-epimerase: H9L05_20430.
- D-Tagaturonate <=> D-Altronate. D-Altronate + NAD+ <=> D-Tagaturonate + NADH + H+ (R02555, EC 1.1.1.58). Catalysed by tagaturonate reductase: H9L05_15035.
- D-Altronate <=> 2-Dehydro-3-deoxy-D-gluconate. D-Altronate <=> 2-Dehydro-3-deoxy-D-gluconate + H2O (R01540, EC 4.2.1.7). Catalysed by altronate hydrolase: H9L05_15040.
- D-Fructose 6-phosphate <=> D-Fructose 1,6-bisphosphate. ATP + D-Fructose 6-phosphate <=> ADP + D-Fructose 1,6-bisphosphate (R00756, EC 2.7.1.11). Catalysed by 6-phosphofructokinase 1: pfkA (H9L05_14575).
- (S)-Malate <=> Pyruvate + CO2. (S)-Malate + NADP+ <=> Pyruvate + CO2 + NADPH + H+ (R00216, EC 1.1.1.40). Catalysed by malate dehydrogenase (oxaloacetate-decarboxylating)(NADP+): H9L05_09615.
- 3-(Methylthio)propanoate <=> 3-(Methylthio)propanoyl-CoA. ATP + 3-(Methylthio)propanoate + CoA <=> AMP + Diphosphate + 3-(Methylthio)propanoyl-CoA (R10820, EC 6.2.1.44). Catalysed by 3-(methylthio)propionyl---CoA ligase: H9L05_12700.
- (S)-Malate <=> Oxaloacetate. (S)-Malate + Quinone <=> Oxaloacetate + Hydroquinone (R00361, EC 1.1.5.4). Catalysed by malate dehydrogenase (quinone): H9L05_00325.
- Acetaldehyde <=> Acetate. Acetaldehyde + NAD+ + H2O <=> Acetate + NADH + H+ (R00710, EC 1.2.1.3). Catalysed by aldehyde dehydrogenase (NAD+): H9L05_08935.
- Acetaldehyde <=> Acetate. Acetaldehyde + NADP+ + H2O <=> Acetate + NADPH + H+ (R00711, EC 1.2.1.-). Catalysed by aldehyde dehydrogenase: H9L05_03045.
- Fumarate + Acetoacetate <=> 4-Fumarylacetoacetate. Acetoacetate + Fumarate <=> 4-Fumarylacetoacetate + H2O (R01364, EC 3.7.1.2). Catalysed by fumarylacetoacetase: fahA (H9L05_18565).
- Pyruvate <=> Phosphoenolpyruvate. ATP + Pyruvate <=> ADP + Phosphoenolpyruvate (R00200, EC 2.7.1.40). Catalysed by pyruvate kinase: pyk (H9L05_02700), H9L05_16295.
- Pyruvate <=> Acetyl-CoA. Pyruvate + CoA + NAD+ <=> Acetyl-CoA + CO2 + NADH + H+ (R00209, EC 1.2.1.104). Catalysed by pyruvate dehydrogenase E1 component subunit alpha: pdhA (H9L05_07150); pyruvate dehydrogenase E1 component subunit beta: H9L05_19735; dihydrolipoyl dehydrogenase: lpdA (H9L05_08790), lpdA (H9L05_22495).
- Pyruvate + Succinate semialdehyde <=> 2,4-Dihydroxyhept-2-enedioate. Succinate semialdehyde + Pyruvate <=> 2,4-Dihydroxyhept-2-enedioate (R01647, EC 4.1.2.52). Catalysed by 4-hydroxy-2-oxoheptanedioate aldolase: H9L05_21330.
- Succinate semialdehyde <=> Succinate. Succinate semialdehyde + NAD+ + H2O <=> Succinate + NADH + H+ (R00713, EC 1.2.1.16). Catalysed by succinate-semialdehyde dehydrogenase / glutarate-semialdehyde dehydrogenase: H9L05_19285.
- Succinate semialdehyde <=> Succinate. Succinate semialdehyde + NADP+ + H2O <=> Succinate + NADPH + H+ (R00714, EC 1.2.1.16, 1.2.1.79). Catalysed by succinate-semialdehyde dehydrogenase / glutarate-semialdehyde dehydrogenase: H9L05_19285.
- (S)-3-Hydroxybutanoyl-CoA <=> Acetoacetyl-CoA. (S)-3-Hydroxybutanoyl-CoA + NADP+ <=> Acetoacetyl-CoA + NADPH + H+ (R01976, EC 1.1.1.157). Catalysed by 3-hydroxybutyryl-CoA dehydrogenase: H9L05_07280, H9L05_18055.
- L-Glutamate <=> L-Glutamine. 2 L-Glutamate + NADP+ <=> L-Glutamine + 2-Oxoglutarate + NADPH + H+ (R00114, EC 1.4.1.13). Catalysed by glutamate synthase (NADPH) small chain: H9L05_15205.
- 2-Oxoglutarate <=> Succinyl-CoA. 2-Oxoglutarate + CoA + NAD+ <=> Succinyl-CoA + CO2 + NADH + H+ (R08549, EC 1.2.1.105). Catalysed by 2-oxoglutarate dehydrogenase E1 component: H9L05_08765; dihydrolipoyl dehydrogenase: lpdA; 2-oxoglutarate dehydrogenase E2 component (dihydrolipoamide succinyltransferase): odhB (H9L05_08770), H9L05_18755.
- L-Glutamate <=> L-Glutamyl-tRNA(Glu). tRNA(Glu) + L-Glutamate + ATP <=> L-Glutamyl-tRNA(Glu) + Diphosphate + AMP (R05578, EC 6.1.1.17). Catalysed by glutamyl-tRNA synthetase: H9L05_07270.
- L-Glutamyl-tRNA(Glu) <=> (S)-4-Amino-5-oxopentanoate. L-Glutamyl-tRNA(Glu) + NADPH + H+ <=> (S)-4-Amino-5-oxopentanoate + tRNA(Glu) + NADP+ (R04109, EC 1.2.1.70). Catalysed by glutamyl-tRNA reductase: H9L05_07560, hemA (H9L05_17955).
- (S)-4-Amino-5-oxopentanoate <=> 5-Aminolevulinate. 5-Aminolevulinate <=> (S)-4-Amino-5-oxopentanoate (R02272, EC 5.4.3.8). Catalysed by glutamate-1-semialdehyde 2,1-aminomutase: H9L05_00620, hemL (H9L05_19980).
